One subsystem of Model Exported from COBRA Toolbox (Rimmi-K/chkn26), a genome-scale metabolic model of an organism or community that the file does not name: 23 reactions and 25 genes.

- Water + cis-aconitate(3-) ⇌ ATP + Coenzyme A + Citrate in the cytosol. aconitate hydratase (EC 4.2.1.3), encoded by 374009 or 373916.
- ATP + Coenzyme A + Citrate → ADP + hydrogenphosphate + Oxaloacetate + Acetyl-CoA in the cytosol. ATP-Citrate lyase (EC 2.3.3.8), encoded by 395373.
- Nicotinamide adenine dinucleotide + (S)-malate(2-) ⇌ proton + Nicotinamide adenine dinucleotide - reduced + Oxaloacetate in the cytosol. malate dehydrogenase (EC 1.1.1.37), encoded by 417517 or 421281.
- Citrate ⇌ Isocitrate in the cytosol. aconitase (EC 4.2.1.3), encoded by 427490 or 373916. SMP. Biochemical
- Nicotinamide adenine dinucleotide phosphate + Isocitrate → carbon dioxide + Nicotinamide adenine dinucleotide phosphate - reduced + 2-Oxoglutarate in the cytosol. isocitrate dehydrogenase (NADP) (EC 1.1.1.42), encoded by 424112.
- Citrate → Oxaloacetate + acetate in the cytosol. Citrate lyase (EC 4.1.3.6), encoded by 418775. PMID 11741334.
- Oxaloacetate + Acetyl-CoA + Water → proton + Coenzyme A + Citrate in the unknownCompartment5. citrate synthase (EC 2.3.3.1), encoded by 100858903.
- Citrate ⇌ Isocitrate in the unknownCompartment5. Aconitate hydratase (EC 4.2.1.3), encoded by 374009 or 373916. IF. Biochemical
- Isocitrate ⇌ Water + cis-aconitate(3-) in the unknownCompartment5. isocitrate hydro-lyase Citrate cycle (TCA cycle) / Glyoxylate and dicarboxylate metabolism EC:4.2.1.3, encoded by 374009 or 373916.
- Nicotinamide adenine dinucleotide + Isocitrate → carbon dioxide + Nicotinamide adenine dinucleotide - reduced + 2-Oxoglutarate in the unknownCompartment5. Isocitrate dehydrogenase (NAD+) (EC 1.1.1.41), encoded by 426573 and 415362.
- proton + 2-Oxoglutarate + Thiamine diphosphate → carbon dioxide + 3-Carboxy-1-hydroxypropyl-ThPP in the unknownCompartment5. 2-oxoglutarate dehydrogenase E1 component Citrate cycle (TCA cycle) EC:1.2.4.2, encoded by 426429.
- lipoamide + 3-Carboxy-1-hydroxypropyl-ThPP ⇌ Thiamine diphosphate + S-Succinyldihydrolipoamide in the unknownCompartment5. 2-oxoglutarate dehydrogenase E1 component Citrate cycle (TCA cycle) EC:1.2.4.2, encoded by 426429.
- dihydrolipoamide + Succinyl-CoA ⇌ Coenzyme A + S-Succinyldihydrolipoamide in the unknownCompartment5. succinyl-CoA:enzyme N6-(dihydrolipoyl)lysine S-succinyltransferase Citrate cycle (TCA cycle) EC:2.3.1.61, encoded by 423357.
- 2-Oxoglutarate + L-alanine ⇌ pyruvate + L-glutamate(1-) in the unknownCompartment5. L alanine transaminase  mitochondrial (EC 2.6.1.2), encoded by 415746.
- Coenzyme A + Nicotinamide adenine dinucleotide + 2-Oxoglutarate → carbon dioxide + Nicotinamide adenine dinucleotide - reduced + Succinyl-CoA in the unknownCompartment5. 2-oxoglutarate dehydrogenase (EC 2.3.1.61), encoded by 426429 and 417699 and 423154 and 423357. PMID 1542694. EC taken from Ligand TV. Genetic
- GTP + Coenzyme A + Succinate ⇌ GDP + Succinyl-CoA + hydrogenphosphate in the unknownCompartment5. Succinate--CoA ligase (GDP-forming) (EC 6.2.1.4), encoded by 416087 and 422932.
- Coenzyme A + ATP + Succinate ⇌ Succinyl-CoA + hydrogenphosphate + ADP in the unknownCompartment5. Succinate--CoA ligase (ADP-forming) (EC 6.2.1.5), encoded by 422932 and 418857.
- Isocitrate + Nicotinamide adenine dinucleotide phosphate → carbon dioxide + 2-Oxoglutarate + Nicotinamide adenine dinucleotide phosphate - reduced in the unknownCompartment5. isocitrate dehydrogenase (NADP) (EC 1.1.1.42), encoded by 431056.
- Isocitrate + Nicotinamide adenine dinucleotide phosphate → proton + Nicotinamide adenine dinucleotide phosphate - reduced + Oxalatosuccinate(3-) in the unknownCompartment5. Isocitrate:NADP+ oxidoreductase (decarboxylating) Citrate cycle (TCA cycle) EC:1.1.1.42, encoded by 431056.
- proton + oxalatosuccinate(3-) → carbon dioxide + 2-Oxoglutarate in the cytosol. Oxalosuccinate:NADP+ oxidoreductase (decarboxylating) Citrate cycle (TCA cycle) EC:1.1.1.42, encoded by 424112.
- Water + Fumarate ⇌ (S)-malate(2-) in the cytosol. fumarase (EC 4.2.1.2), encoded by 420969.
- ubiquinone-10 + Succinate → Ubiquinol-10 + Fumarate in the unknownCompartment5. Succinate:ubiquinone oxidoreductase Citrate cycle (TCA cycle) EC:1.3.5.1, encoded by 395758 and 100859720 and 100859641 and 419793.
- Water + Fumarate ⇌ (S)-malate(2-) in the unknownCompartment5. fumarase, mitochondrial (EC 4.2.1.2), encoded by 420969. IF. Biochemical

Subsystem: Citric acid cycle